Pathway: Biosynthesis of amino acids - Wolbachia endosymbiont of Drosophila willistoni
KEGG pathway wenw01230
Organism: Wolbachia endosymbiont of Drosophila willistoni (Prokaryotes > Bacteria > Alphaproteobacteria > Wolbachia)
Projected from a reference pathway through KEGG orthologs, so not all of it need apply to this organism.
Only part of this genome's gene assignments is listed here.
Class: Pathway map

Citrate cycle, first carbon oxidation, oxaloacetate => 2-oxoglutarate (module M00010, complete in this genome):
1) Oxaloacetate + Acetyl-CoA => Citrate. Reaction R00351.
2) Citrate => Isocitrate. Citrate <=> cis-Aconitate + H2O (R01325, EC 4.2.1.3). Catalysed by aconitate hydratase A / 2-methylisocitrate dehydratase: acnA (ABL518_02475). Then: Isocitrate <=> cis-Aconitate + H2O (R01900, EC 4.2.1.3). Catalysed by aconitate hydratase A / 2-methylisocitrate dehydratase: acnA. Alternatively: Citrate <=> Isocitrate (R01324, EC 4.2.1.3). Catalysed by aconitate hydratase A / 2-methylisocitrate dehydratase: acnA.
3) Isocitrate => 2-Oxoglutarate. Isocitrate + NADP+ <=> Oxalosuccinate + NADPH + H+ (R01899, EC 1.1.1.42). Catalysed by isocitrate dehydrogenase: icd (ABL518_05880). Then: Oxalosuccinate <=> 2-Oxoglutarate + CO2 (R00268, EC 1.1.1.42). Catalysed by isocitrate dehydrogenase: icd. Alternatively: Isocitrate + NADP+ <=> 2-Oxoglutarate + CO2 + NADPH + H+ (R00267, EC 1.1.1.42). Catalysed by isocitrate dehydrogenase: icd.

Lysine biosynthesis, succinyl-DAP pathway, aspartate => lysine (module M00016, partly present):
1) L-Aspartate => 4-Phospho-L-aspartate. Reaction R00480.
2) 4-Phospho-L-aspartate => L-Aspartate 4-semialdehyde. Reaction R02291.
3) L-Aspartate 4-semialdehyde => (2S,4S)-4-Hydroxy-2,3,4,5-tetrahydrodipicolinate. L-Aspartate 4-semialdehyde + Pyruvate <=> (2S,4S)-4-Hydroxy-2,3,4,5-tetrahydrodipicolinate + H2O (R10147, EC 4.3.3.7). Catalysed by 4-hydroxy-tetrahydrodipicolinate synthase: dapA (ABL518_05805).
4) (2S,4S)-4-Hydroxy-2,3,4,5-tetrahydrodipicolinate => 2,3,4,5-Tetrahydrodipicolinate. 2,3,4,5-Tetrahydrodipicolinate + NAD+ + H2O <=> (2S,4S)-4-Hydroxy-2,3,4,5-tetrahydrodipicolinate + NADH + H+ (R04198, EC 1.17.1.8). Catalysed by 4-hydroxy-tetrahydrodipicolinate reductase: dapB (ABL518_04335). Alternatively: 2,3,4,5-Tetrahydrodipicolinate + NADP+ + H2O <=> (2S,4S)-4-Hydroxy-2,3,4,5-tetrahydrodipicolinate + NADPH + H+ (R04199, EC 1.17.1.8). Catalysed by 4-hydroxy-tetrahydrodipicolinate reductase: dapB.
5) 2,3,4,5-Tetrahydrodipicolinate => N-Succinyl-2-L-amino-6-oxoheptanedioate. Succinyl-CoA + 2,3,4,5-Tetrahydrodipicolinate + H2O <=> CoA + N-Succinyl-2-L-amino-6-oxoheptanedioate (R04365, EC 2.3.1.117). Catalysed by 2,3,4,5-tetrahydropyridine-2,6-dicarboxylate N-succinyltransferase: dapD (ABL518_05495).
6) N-Succinyl-2-L-amino-6-oxoheptanedioate => N-Succinyl-LL-2,6-diaminoheptanedioate. N-Succinyl-LL-2,6-diaminoheptanedioate + 2-Oxoglutarate <=> N-Succinyl-2-L-amino-6-oxoheptanedioate + L-Glutamate (R04475, EC 2.6.1.17). Catalysed by acetylornithine/N-succinyldiaminopimelate aminotransferase: ABL518_01800.
7) N-Succinyl-LL-2,6-diaminoheptanedioate => LL-2,6-Diaminoheptanedioate. N-Succinyl-LL-2,6-diaminoheptanedioate + H2O <=> Succinate + LL-2,6-Diaminoheptanedioate (R02734, EC 3.5.1.18). Catalysed by succinyl-diaminopimelate desuccinylase: dapE (ABL518_05865).
8) LL-2,6-Diaminoheptanedioate <=> meso-2,6-Diaminoheptanedioate (R02735, EC 5.1.1.7). Catalysed by diaminopimelate epimerase: dapF (ABL518_01440).
9) meso-2,6-Diaminoheptanedioate => L-Lysine. Reaction R00451.

Pentose phosphate pathway, non-oxidative phase, fructose-6P => ribose-5P (module M00007, partly present):
1) D-Fructose 6-phosphate + D-Glyceraldehyde 3-phosphate <=> D-Erythrose 4-phosphate + D-Xylulose 5-phosphate (R01067, EC 2.2.1.1). Catalysed by transketolase: tkt (ABL518_04235).
2) D-Erythrose 4-phosphate + D-Fructose 6-phosphate <=> Sedoheptulose 7-phosphate + D-Glyceraldehyde 3-phosphate. Sedoheptulose 7-phosphate + D-Glyceraldehyde 3-phosphate <=> D-Erythrose 4-phosphate + D-Fructose 6-phosphate (R08575, EC 2.2.1.2). Catalysed by transaldolase: fsa (ABL518_03270).
3) Sedoheptulose 7-phosphate + D-Glyceraldehyde 3-phosphate <=> D-Ribose 5-phosphate + D-Xylulose 5-phosphate (R01641, EC 2.2.1.1). Catalysed by transketolase: tkt.
4) D-Xylulose 5-phosphate <=> D-Ribulose 5-phosphate. Reaction R01529.
5) D-Ribulose 5-phosphate <=> D-Ribose 5-phosphate. Reaction R01056.

Further reactions:
  N-Acetyl-L-glutamate => N-Acetyl-L-glutamate 5-phosphate. ATP + N-Acetyl-L-glutamate <=> ADP + N-Acetyl-L-glutamate 5-phosphate (R02649, EC 2.7.2.8). Catalysed by acetylglutamate kinase: argB (ABL518_03005).
  N-Acetyl-L-glutamate 5-semialdehyde => N-Acetylornithine. N-Acetylornithine + 2-Oxoglutarate <=> N-Acetyl-L-glutamate 5-semialdehyde + L-Glutamate (R02283, EC 2.6.1.11). Catalysed by acetylornithine/N-succinyldiaminopimelate aminotransferase: ABL518_01800.
  3-Phospho-D-glyceroyl phosphate <=> 3-Phospho-D-glycerate. ATP + 3-Phospho-D-glycerate <=> ADP + 3-Phospho-D-glyceroyl phosphate (R01512, EC 2.7.2.3). Catalysed by phosphoglycerate kinase: ABL518_01235.
  3-Phospho-D-glycerate <=> 2-Phospho-D-glycerate. 2-Phospho-D-glycerate <=> 3-Phospho-D-glycerate (R01518, EC 5.4.2.12). Catalysed by 2,3-bisphosphoglycerate-independent phosphoglycerate mutase: gpmI (ABL518_06230).
  2-Phospho-D-glycerate <=> Phosphoenolpyruvate. 2-Phospho-D-glycerate <=> Phosphoenolpyruvate + H2O (R00658, EC 4.2.1.11). Catalysed by enolase 1/2/3: eno (ABL518_03740).
  L-Methionine => S-Adenosyl-L-methionine. Orthophosphate + Diphosphate + S-Adenosyl-L-methionine <=> ATP + L-Methionine + H2O (R00177, EC 2.5.1.6). Catalysed by S-adenosylmethionine synthetase: metK (ABL518_02640).
  Glycine <=> L-Serine. 5,10-Methylenetetrahydrofolate + Glycine + H2O <=> Tetrahydrofolate + L-Serine (R00945, EC 2.1.2.1). Catalysed by glycine hydroxymethyltransferase: glyA (ABL518_00875).

Modules complete in this genome:
  Citrate cycle, first carbon oxidation, oxaloacetate => 2-oxoglutarate (M00010)
